AGORA2 Veillonella atypica KON: Nucleotide salvage pathway
Organism: Veillonella atypica KON
4 reactions and 5 genes.

1. Adenine Phosphoribosyltransferase (ADPT), EC 2.4.2.7, 2.4.2.8
   Adenine + 5-Phospho-alpha-D-ribose 1-diphosphate => AMP + Diphosphate  (cytosol)
   Genes: VAHSUH02_RS03950
   Rhea 16612; KEGG R00190; MetaNetX MNXR95482

2. Guanine Phosphoribosyltransferase (GUAPRT), EC 2.4.2.22, 2.4.2.7, 2.4.2.8
   Guanine + 5-Phospho-alpha-D-ribose 1-diphosphate => GMP + Diphosphate  (cytosol)
   Genes: VAHSUH02_RS09455
   Rhea 25427; KEGG R01229; MetaNetX MNXR100409

3. Hypoxanthine Phosphoribosyltransferase (Hypoxanthine) (HXPRT), EC 2.4.2.8
   Hypoxanthine + 5-Phospho-alpha-D-ribose 1-diphosphate => IMP + Diphosphate  (cytosol)
   Genes: VAHSUH02_RS09455
   Rhea 17976; KEGG R01132; MetaNetX MNXR100752

4. uracil phosphoribosyltransferase (UPPRT), EC 2.4.2.9
   5-Phospho-alpha-D-ribose 1-diphosphate + uracil => Diphosphate + UMP  (cytosol)
   Genes: (VAHSUH02_RS06405 or VAHSUH02_RS07215 or upp [WP_005376354.1]) and VAHSUH02_RS07215
   KEGG R00966; MetaNetX MNXR105142

Genes: VAHSUH02_RS03950, VAHSUH02_RS09455, VAHSUH02_RS06405, VAHSUH02_RS07215, upp